One subsystem of modelPP_Glucoseoxidase (edkerk/pcSecYeastSpecies), a genome-scale metabolic model of Komagataella phaffii GS115: 6212 reactions and 186 genes (part 10 of 31).
The model file names no subsystems; reactions are grouped by the subsystem or pathway that their identifiers have in BiGG, VMH, KEGG or MetaCyc, so a group may be only a fragment of its pathway.

- H2O [cytoplasm] + GTP [cytoplasm] + PAS_chr1-4_0394_OG_M1_M8_GNG_G4_GOG_G1_mature [Golgi] -> H+ [cytoplasm] + Phosphate [cytoplasm] + GDP [cytoplasm] + PAS_chr1-4_0394_folding [cell envelope]. PAS chr1-4 0394 OG M1 M8 GNG G4 GOG G1 mature LDSV Arf1p Sec3p Sec5p Sec6p Sec8p Sec10p Sec15p Exo70p Exo84p Sec4p Chc1p Clc1p, no gene assigned.
- PAS_chr1-4_0394_folding [cell envelope] -> NH4t_no_1_fwd_complex [cytoplasm]. NH4t_no_1_fwd_complex_formation, no gene assigned.
- PAS_chr1-4_0394_folding [cell envelope] -> NH4t_no_1_rvs_complex [cytoplasm]. NH4t_no_1_rvs_complex_formation, no gene assigned.
- 14 H2O [cytoplasm] + 14 ATP [cytoplasm] + PAS_chr1-4_0417_translocate_3 [cytoplasm] -> 14 H+ [cytoplasm] + 14 Phosphate [cytoplasm] + 14 ADP [cytoplasm] + PAS_chr1-4_0417 [endoplasmic reticulum]. PAS_chr1-4_0417_Post_translation_PSTA_sec_BIP_NEFS_complex, no gene assigned.
- H2O [cytoplasm] + PAS_chr1-4_0417_translocate_3 [cytoplasm] -> PAS_chr1-4_0417 [endoplasmic reticulum] + PAS_chr1-4_0417_sp [endoplasmic reticulum]. PAS_chr1-4_0417_Signal peptidase, no gene assigned.
- PAS_chr1-4_0417_sp [endoplasmic reticulum] -> PAS_chr1-4_0417_sp [cytoplasm]. PAS_chr1-4_0417_export sp to cytosol, no gene assigned.
- 8 Ubiquitin_for_Transfer [cytoplasm] + PAS_chr1-4_0417_M9_misf_G5 [endoplasmic reticulum] -> 8 Ubiquitin [cytoplasm] + PAS_chr1-4_0417_M9_misf_G6 [cytoplasm]. PAS_chr1-4_0417_M9_Survaliancecplx formation of misfoled protein_Yos9p_Hrd1p_Hrd3p, no gene assigned.
- PAS_chr1-4_0417_M9_misf_G6 [cytoplasm] -> 2 N-Acetyl-D-glucosamine 1-phosphate [cytoplasm] + 7 D-Mannose [endoplasmic reticulum] + PAS_chr1-4_0417_misfolding [cytoplasm]. PAS chr1-4 0417 M9 ERAD sec Dsk2p Rad23p Png1p Uba1p complex, no gene assigned.
- PAS_chr1-4_0417_M8_COP_coated [endoplasmic reticulum] -> PAS_chr1-4_0417_M8_COP_coated [cytoplasm]. PAS_chr1-4_0417_M8_COPII_common_ERGLA_Sec12p_Sar1p_Sec23p_Sec24p_Erv29p COPII formation, no gene assigned.
- H2O [cytoplasm] + GTP [cytoplasm] + PAS_chr1-4_0417_M8_COP_coated [cytoplasm] -> H+ [cytoplasm] + Phosphate [cytoplasm] + GDP [cytoplasm] + PAS_chr1-4_0417_M8 [Golgi]. PAS_chr1-4_0417_M8_COPII_common_ERGLA_Ypt1p_Uso1p_Bet3p_Bet5p_Trs20p_Trs23p_Trs31p_Trs33p COPII fusion, no gene assigned.
- 2 H2O [cytoplasm] + 2 GTP [cytoplasm] + PAS_chr1-4_0417_M8_GNG_G4_mature [Golgi] -> 2 H+ [cytoplasm] + 2 Phosphate [cytoplasm] + 2 GDP [cytoplasm] + PAS_chr1-4_0417_M8_GNG_G4_mature_COPI_G1 [cytoplasm]. PAS chr1-4 0417 M8 GNG G4 mature GLER COPI formation Arf1p Gea2p Rer1p Erd2p Cop1p Sec26p Sec27p Sec21p Ret2p Sec28p Ret3p, no gene assigned.
- PAS_chr1-4_0417_M8_GNG_G4_mature_COPI_G1 [cytoplasm] -> PAS_chr1-4_0417_mature [endoplasmic reticulum]. PAS chr1-4 0417 M8 GNG G4 mature GLER COPI uncoating and fission Rer1p Ret2p Cop1p Sec27p Sec21p Bet1p, no gene assigned.
- PAS_chr1-4_0417_mature [endoplasmic reticulum] -> PAS_chr1-4_0417_folding [endoplasmic reticulum membrane]. PAS_chr1-4_0417_M8_GNG_G4_mature_GLER3_final demand, no gene assigned.
- PAS_chr1-4_0417_folding [endoplasmic reticulum membrane] -> BMTer_no_15_fwd_complex [cytoplasm]. BMTer_no_15_fwd_complex_formation, no gene assigned.
- PAS_chr1-4_0417_folding [endoplasmic reticulum membrane] -> G12MT1_no_1_fwd_complex [cytoplasm]. G12MT1_no_1_fwd_complex_formation, no gene assigned.
- PAS_chr1-4_0417_folding [endoplasmic reticulum membrane] -> G12MT2_no_1_fwd_complex [cytoplasm]. G12MT2_no_1_fwd_complex_formation, no gene assigned.
- PAS_chr1-4_0417_folding [endoplasmic reticulum membrane] -> H5MTer_no_14_fwd_complex [cytoplasm]. H5MTer_no_14_fwd_complex_formation, no gene assigned.
- PAS_chr1-4_0417_folding [endoplasmic reticulum membrane] -> H6MTer_no_15_fwd_complex [cytoplasm]. H6MTer_no_15_fwd_complex_formation, no gene assigned.
- PAS_chr1-4_0417_folding [endoplasmic reticulum membrane] -> H6MTer_no_15_rvs_complex [cytoplasm]. H6MTer_no_15_rvs_complex_formation, no gene assigned.
- PAS_chr1-4_0420_peptide [cytoplasm] -> PAS_chr1-4_0420_peptide [mitochondrion]. Importing PAS_chr1-4_0420 into m, no gene assigned.
- PAS_chr1-4_0420_subunit [mitochondrion] -> PAS_chr1-4_0420_subunit [cytoplasm]. export PAS_chr1-4_0420 subunit from m, no gene assigned.
- PAS_chr1-4_0420_subunit [mitochondrion] -> PAS_chr1-4_0420_subunit [cytoplasm]. export PAS_chr1-4_0420 subunit from m, no gene assigned.
- PAS_chr1-4_0421_peptide [cytoplasm] -> PAS_chr1-4_0421_peptide [nucleus]. Importing PAS_chr1-4_0421 into n, no gene assigned.
- PAS_chr1-4_0421_subunit [nucleus] -> PAS_chr1-4_0421_subunit [cytoplasm]. export PAS_chr1-4_0421 subunit from n, no gene assigned.
- PAS_chr1-4_0421_subunit [nucleus] -> PAS_chr1-4_0421_subunit [cytoplasm]. export PAS_chr1-4_0421 subunit from n, no gene assigned.
- PAS_chr1-4_0423_peptide [cytoplasm] -> PAS_chr1-4_0423_peptide [mitochondrion]. Importing PAS_chr1-4_0423 into m, no gene assigned.
- PAS_chr1-4_0423_subunit [mitochondrion] -> PAS_chr1-4_0423_subunit [cytoplasm]. export PAS_chr1-4_0423 subunit from m, no gene assigned.
- PAS_chr1-4_0423_subunit [mitochondrion] -> PAS_chr1-4_0423_subunit [cytoplasm]. export PAS_chr1-4_0423 subunit from m, no gene assigned.
- PAS_chr1-4_0425_peptide [cytoplasm] -> PAS_chr1-4_0425_peptide [mitochondrion]. Importing PAS_chr1-4_0425 into m, no gene assigned.
- PAS_chr1-4_0425_subunit [mitochondrion] -> PAS_chr1-4_0425_subunit [cytoplasm]. export PAS_chr1-4_0425 subunit from m, no gene assigned.
- PAS_chr1-4_0425_subunit [mitochondrion] -> PAS_chr1-4_0425_subunit [cytoplasm]. export PAS_chr1-4_0425 subunit from m, no gene assigned.
- 8 H2O [cytoplasm] + 8 ATP [cytoplasm] + PAS_chr1-4_0426_translocate_3 [cytoplasm] -> 8 H+ [cytoplasm] + 8 Phosphate [cytoplasm] + 8 ADP [cytoplasm] + PAS_chr1-4_0426 [endoplasmic reticulum]. PAS_chr1-4_0426_Post_translation_PSTA_sec_BIP_NEFS_complex, no gene assigned.
- H2O [cytoplasm] + PAS_chr1-4_0426_translocate_3 [cytoplasm] -> PAS_chr1-4_0426 [endoplasmic reticulum] + PAS_chr1-4_0426_sp [endoplasmic reticulum]. PAS_chr1-4_0426_Signal peptidase, no gene assigned.
- PAS_chr1-4_0426_sp [endoplasmic reticulum] -> PAS_chr1-4_0426_sp [cytoplasm]. PAS_chr1-4_0426_export sp to cytosol, no gene assigned.
- 8 Ubiquitin_for_Transfer [cytoplasm] + PAS_chr1-4_0426_M9_misf_G5 [endoplasmic reticulum] -> 8 Ubiquitin [cytoplasm] + PAS_chr1-4_0426_M9_misf_G6 [cytoplasm]. PAS_chr1-4_0426_M9_Survaliancecplx formation of misfoled protein_Yos9p_Hrd1p_Hrd3p, no gene assigned.
- PAS_chr1-4_0426_M9_misf_G6 [cytoplasm] -> 2 N-Acetyl-D-glucosamine 1-phosphate [cytoplasm] + 7 D-Mannose [endoplasmic reticulum] + PAS_chr1-4_0426_misfolding [cytoplasm]. PAS chr1-4 0426 M9 ERAD sec Dsk2p Rad23p Png1p Uba1p complex, no gene assigned.
- PAS_chr1-4_0426_M8_COP_coated [endoplasmic reticulum] -> PAS_chr1-4_0426_M8_COP_coated [cytoplasm]. PAS_chr1-4_0426_M8_COPII_common_ERGLA_Sec12p_Sar1p_Sec23p_Sec24p_Erv29p COPII formation, no gene assigned.
- H2O [cytoplasm] + GTP [cytoplasm] + PAS_chr1-4_0426_M8_COP_coated [cytoplasm] -> H+ [cytoplasm] + Phosphate [cytoplasm] + GDP [cytoplasm] + PAS_chr1-4_0426_M8 [Golgi]. PAS_chr1-4_0426_M8_COPII_common_ERGLA_Ypt1p_Uso1p_Bet3p_Bet5p_Trs20p_Trs23p_Trs31p_Trs33p COPII fusion, no gene assigned.
- H2O [cytoplasm] + GTP [cytoplasm] + PAS_chr1-4_0426_M8_GNG_G4_mature [Golgi] -> H+ [cytoplasm] + Phosphate [cytoplasm] + GDP [cytoplasm] + PAS_chr1-4_0426_M8_GNG_G4_mature [cell envelope]. PAS chr1-4 0426 M8 GNG G4 mature HDSVI Arf1p Pep12p Swa2p Chc1p Clc1p Apl4p Apl2p Apm1p Aps1p, no gene assigned.
- H2O [cytoplasm] + GTP [cytoplasm] + PAS_chr1-4_0426_M8_GNG_G4_mature [cell envelope] -> H+ [cytoplasm] + Phosphate [cytoplasm] + GDP [cytoplasm] + PAS_chr1-4_0426_folding [extracellular]. PAS chr1-4 0426 M8 GNG G4 mature HDSVII Vps1p Chc1p Clc1p, no gene assigned.
- PAS_chr1-4_0426_folding [extracellular] -> 13BGH_no_4_fwd_complex [cytoplasm]. 13BGH_no_4_fwd_complex_formation, no gene assigned.
- 18 H2O [cytoplasm] + 18 ATP [cytoplasm] + PAS_chr1-4_0441_translocate_3 [cytoplasm] -> 18 H+ [cytoplasm] + 18 Phosphate [cytoplasm] + 18 ADP [cytoplasm] + PAS_chr1-4_0441 [endoplasmic reticulum]. PAS_chr1-4_0441_Post_translation_PSTA_sec_BIP_NEFS_complex, no gene assigned.
- H2O [cytoplasm] + PAS_chr1-4_0441_translocate_3 [cytoplasm] -> PAS_chr1-4_0441 [endoplasmic reticulum] + PAS_chr1-4_0441_sp [endoplasmic reticulum]. PAS_chr1-4_0441_Signal peptidase, no gene assigned.
- PAS_chr1-4_0441_sp [endoplasmic reticulum] -> PAS_chr1-4_0441_sp [cytoplasm]. PAS_chr1-4_0441_export sp to cytosol, no gene assigned.
- 8 Ubiquitin_for_Transfer [cytoplasm] + PAS_chr1-4_0441_M9_misf_G5 [endoplasmic reticulum] -> 8 Ubiquitin [cytoplasm] + PAS_chr1-4_0441_M9_misf_G6 [cytoplasm]. PAS_chr1-4_0441_M9_Survaliancecplx formation of misfoled protein_Yos9p_Hrd1p_Hrd3p, no gene assigned.
- PAS_chr1-4_0441_M9_misf_G6 [cytoplasm] -> 4 N-Acetyl-D-glucosamine 1-phosphate [cytoplasm] + 14 D-Mannose [endoplasmic reticulum] + PAS_chr1-4_0441_misfolding [cytoplasm]. PAS chr1-4 0441 M9 ERAD sec Dsk2p Rad23p Png1p Uba1p complex, no gene assigned.
- PAS_chr1-4_0441_M8_COP_coated [endoplasmic reticulum] -> PAS_chr1-4_0441_M8_COP_coated [cytoplasm]. PAS_chr1-4_0441_M8_COPII_common_ERGLA_Sec12p_Sar1p_Sec23p_Sec24p_Erv29p COPII formation, no gene assigned.
- H2O [cytoplasm] + GTP [cytoplasm] + PAS_chr1-4_0441_M8_COP_coated [cytoplasm] -> H+ [cytoplasm] + Phosphate [cytoplasm] + GDP [cytoplasm] + PAS_chr1-4_0441_M8 [Golgi]. PAS_chr1-4_0441_M8_COPII_common_ERGLA_Ypt1p_Uso1p_Bet3p_Bet5p_Trs20p_Trs23p_Trs31p_Trs33p COPII fusion, no gene assigned.
- PAS_chr1-4_0441_M8_GNG_G4_mature [Golgi] -> PAS_chr1-4_0441_folding [cytoplasm]. PAS chr1-4 0441 M8 GNG G4 mature transportFromGolgiToOthercompartment, no gene assigned.
- PAS_chr1-4_0445_peptide [cytoplasm] -> PAS_chr1-4_0445_peptide [mitochondrion]. Importing PAS_chr1-4_0445 into m, no gene assigned.
- PAS_chr1-4_0445_subunit [mitochondrion] -> PAS_chr1-4_0445_subunit [cytoplasm]. export PAS_chr1-4_0445 subunit from m, no gene assigned.
- PAS_chr1-4_0445_subunit [mitochondrion] -> PAS_chr1-4_0445_subunit [cytoplasm]. export PAS_chr1-4_0445 subunit from m, no gene assigned.
- 5 H2O [cytoplasm] + 5 ATP [cytoplasm] + PAS_chr1-4_0448_translocate_3 [cytoplasm] -> 5 H+ [cytoplasm] + 5 Phosphate [cytoplasm] + 5 ADP [cytoplasm] + PAS_chr1-4_0448 [endoplasmic reticulum]. PAS_chr1-4_0448_Post_translation_PSTA_sec_BIP_NEFS_complex, no gene assigned.
- H2O [cytoplasm] + PAS_chr1-4_0448_translocate_3 [cytoplasm] -> PAS_chr1-4_0448 [endoplasmic reticulum] + PAS_chr1-4_0448_sp [endoplasmic reticulum]. PAS_chr1-4_0448_Signal peptidase, no gene assigned.
- PAS_chr1-4_0448_sp [endoplasmic reticulum] -> PAS_chr1-4_0448_sp [cytoplasm]. PAS_chr1-4_0448_export sp to cytosol, no gene assigned.
- 8 Ubiquitin_for_Transfer [cytoplasm] + PAS_chr1-4_0448_misf_G5 [endoplasmic reticulum] -> 8 Ubiquitin [cytoplasm] + PAS_chr1-4_0448_misf_G6 [cytoplasm]. PAS_chr1-4_0448_Survaliancecplx formation of misfoled protein_Yos9p_Hrd1p_Hrd3p, no gene assigned.
- PAS_chr1-4_0448_COP_coated [endoplasmic reticulum] -> PAS_chr1-4_0448_COP_coated [cytoplasm]. PAS_chr1-4_0448_COPII_common_ERGLA_Sec12p_Sar1p_Sec23p_Sec24p_Erv29p COPII formation, no gene assigned.
- H2O [cytoplasm] + GTP [cytoplasm] + PAS_chr1-4_0448_COP_coated [cytoplasm] -> H+ [cytoplasm] + Phosphate [cytoplasm] + GDP [cytoplasm] + PAS_chr1-4_0448 [Golgi]. PAS_chr1-4_0448_COPII_common_ERGLA_Ypt1p_Uso1p_Bet3p_Bet5p_Trs20p_Trs23p_Trs31p_Trs33p COPII fusion, no gene assigned.
- 2 H2O [cytoplasm] + 2 GTP [cytoplasm] + PAS_chr1-4_0448_mature [Golgi] -> 2 H+ [cytoplasm] + 2 Phosphate [cytoplasm] + 2 GDP [cytoplasm] + PAS_chr1-4_0448_mature_COPI_G1 [cytoplasm]. PAS chr1-4 0448 mature GLER COPI formation Arf1p Gea2p Rer1p Erd2p Cop1p Sec26p Sec27p Sec21p Ret2p Sec28p Ret3p, no gene assigned.
- PAS_chr1-4_0448_mature_COPI_G1 [cytoplasm] -> PAS_chr1-4_0448_mature [endoplasmic reticulum]. PAS chr1-4 0448 mature GLER COPI uncoating and fission Rer1p Ret2p Cop1p Sec27p Sec21p Bet1p, no gene assigned.
- PAS_chr1-4_0458_peptide [cytoplasm] -> PAS_chr1-4_0458_peptide [mitochondrion]. Importing PAS_chr1-4_0458 into m, no gene assigned.
- PAS_chr1-4_0458_subunit [mitochondrion] -> PAS_chr1-4_0458_subunit [cytoplasm]. export PAS_chr1-4_0458 subunit from m, no gene assigned.
- PAS_chr1-4_0458_subunit [mitochondrion] -> PAS_chr1-4_0458_subunit [cytoplasm]. export PAS_chr1-4_0458 subunit from m, no gene assigned.
- PAS_chr1-4_0459_peptide [cytoplasm] -> PAS_chr1-4_0459_peptide [peroxisome]. Importing PAS_chr1-4_0459 into p, no gene assigned.
- PAS_chr1-4_0459_subunit [peroxisome] -> PAS_chr1-4_0459_subunit [cytoplasm]. export PAS_chr1-4_0459 subunit from p, no gene assigned.
- PAS_chr1-4_0459_subunit [peroxisome] -> PAS_chr1-4_0459_subunit [cytoplasm]. export PAS_chr1-4_0459 subunit from p, no gene assigned.
- PAS_chr1-4_0465_peptide [cytoplasm] -> PAS_chr1-4_0465_peptide [mitochondrion]. Importing PAS_chr1-4_0465 into m, no gene assigned.
- PAS_chr1-4_0465_subunit [mitochondrion] -> PAS_chr1-4_0465_subunit [cytoplasm]. export PAS_chr1-4_0465 subunit from m, no gene assigned.
- PAS_chr1-4_0465_subunit [mitochondrion] -> PAS_chr1-4_0465_subunit [cytoplasm]. export PAS_chr1-4_0465 subunit from m, no gene assigned.
- PAS_chr1-4_0468_peptide [cytoplasm] -> PAS_chr1-4_0468_peptide [mitochondrion]. Importing PAS_chr1-4_0468 into m, no gene assigned.
- PAS_chr1-4_0468_subunit [mitochondrion] -> PAS_chr1-4_0468_subunit [cytoplasm]. export PAS_chr1-4_0468 subunit from m, no gene assigned.
- PAS_chr1-4_0468_subunit [mitochondrion] -> PAS_chr1-4_0468_subunit [cytoplasm]. export PAS_chr1-4_0468 subunit from m, no gene assigned.
- 16 H2O [cytoplasm] + 16 ATP [cytoplasm] + PAS_chr1-4_0470_translocate_3 [cytoplasm] -> 16 H+ [cytoplasm] + 16 Phosphate [cytoplasm] + 16 ADP [cytoplasm] + PAS_chr1-4_0470 [endoplasmic reticulum]. PAS_chr1-4_0470_Post_translation_PSTA_sec_BIP_NEFS_complex, no gene assigned.
- H2O [cytoplasm] + PAS_chr1-4_0470_translocate_3 [cytoplasm] -> PAS_chr1-4_0470 [endoplasmic reticulum] + PAS_chr1-4_0470_sp [endoplasmic reticulum]. PAS_chr1-4_0470_Signal peptidase, no gene assigned.
- PAS_chr1-4_0470_sp [endoplasmic reticulum] -> PAS_chr1-4_0470_sp [cytoplasm]. PAS_chr1-4_0470_export sp to cytosol, no gene assigned.
- 8 Ubiquitin_for_Transfer [cytoplasm] + PAS_chr1-4_0470_misf_G5 [endoplasmic reticulum] -> 8 Ubiquitin [cytoplasm] + PAS_chr1-4_0470_misf_G6 [cytoplasm]. PAS_chr1-4_0470_ERADM_sec_Sbh1p_Sss1p_Ssh1p_Cdc48p_Ubx2p_Ufd1p_Npl4p_complex, no gene assigned.
- PAS_chr1-4_0470_COP_coated [endoplasmic reticulum] -> PAS_chr1-4_0470_COP_coated [cytoplasm]. PAS_chr1-4_0470_COPII_common_ERGLA_Sec12p_Sar1p_Sec23p_Sec24p_Erv29p COPII formation, no gene assigned.
- H2O [cytoplasm] + GTP [cytoplasm] + PAS_chr1-4_0470_COP_coated [cytoplasm] -> H+ [cytoplasm] + Phosphate [cytoplasm] + GDP [cytoplasm] + PAS_chr1-4_0470 [Golgi]. PAS_chr1-4_0470_COPII_common_ERGLA_Ypt1p_Uso1p_bug1p_Bet3p_Bet5p_Trs20p_Trs23p_Trs31p_Trs33p COPII fusion, no gene assigned.
- 2 H2O [cytoplasm] + 2 GTP [cytoplasm] + PAS_chr1-4_0470_mature [Golgi] -> 2 H+ [cytoplasm] + 2 Phosphate [cytoplasm] + 2 GDP [cytoplasm] + PAS_chr1-4_0470_mature_COPI_G1 [cytoplasm]. PAS chr1-4 0470 mature GLER COPI formation Arf1p Gea2p Rer1p Erd2p Cop1p Sec26p Sec27p Sec21p Ret2p Sec28p Ret3p, no gene assigned.
- PAS_chr1-4_0470_mature_COPI_G1 [cytoplasm] -> PAS_chr1-4_0470_mature [endoplasmic reticulum]. PAS chr1-4 0470 mature GLER COPI uncoating and fission Rer1p Ret2p Cop1p Sec27p Sec21p Bet1p, no gene assigned.
- PAS_chr1-4_0470_mature [endoplasmic reticulum] -> PAS_chr1-4_0470_folding [endoplasmic reticulum membrane]. PAS_chr1-4_0470_mature_GLER3_final demand, no gene assigned.
- PAS_chr1-4_0470_folding [endoplasmic reticulum membrane] -> PIACGT_no_2_fwd_complex [cytoplasm]. PIACGT_no_2_fwd_complex_formation, no gene assigned.
- PAS_chr1-4_0470_folding [endoplasmic reticulum membrane] -> PIACGT_no_2_rvs_complex [cytoplasm]. PIACGT_no_2_rvs_complex_formation, no gene assigned.
- 12 H2O [cytoplasm] + 12 ATP [cytoplasm] + PAS_chr1-4_0475_translocate_3 [cytoplasm] -> 12 H+ [cytoplasm] + 12 Phosphate [cytoplasm] + 12 ADP [cytoplasm] + PAS_chr1-4_0475 [endoplasmic reticulum]. PAS_chr1-4_0475_Post_translation_PSTA_sec_BIP_NEFS_complex, no gene assigned.
- H2O [cytoplasm] + PAS_chr1-4_0475_translocate_3 [cytoplasm] -> PAS_chr1-4_0475 [endoplasmic reticulum] + PAS_chr1-4_0475_sp [endoplasmic reticulum]. PAS_chr1-4_0475_Signal peptidase, no gene assigned.
- PAS_chr1-4_0475_sp [endoplasmic reticulum] -> PAS_chr1-4_0475_sp [cytoplasm]. PAS_chr1-4_0475_export sp to cytosol, no gene assigned.
- 8 Ubiquitin_for_Transfer [cytoplasm] + PAS_chr1-4_0475_misf_G5 [endoplasmic reticulum] -> 8 Ubiquitin [cytoplasm] + PAS_chr1-4_0475_misf_G6 [cytoplasm]. PAS_chr1-4_0475_ERADM_sec_Sbh1p_Sss1p_Ssh1p_Cdc48p_Ubx2p_Ufd1p_Npl4p_complex, no gene assigned.
- PAS_chr1-4_0475_COP_coated [endoplasmic reticulum] -> PAS_chr1-4_0475_COP_coated [cytoplasm]. PAS_chr1-4_0475_COPII_common_ERGLA_Sec12p_Sar1p_Sec23p_Sec24p_Erv29p COPII formation, no gene assigned.
- H2O [cytoplasm] + GTP [cytoplasm] + PAS_chr1-4_0475_COP_coated [cytoplasm] -> H+ [cytoplasm] + Phosphate [cytoplasm] + GDP [cytoplasm] + PAS_chr1-4_0475 [Golgi]. PAS_chr1-4_0475_COPII_common_ERGLA_Ypt1p_Uso1p_bug1p_Bet3p_Bet5p_Trs20p_Trs23p_Trs31p_Trs33p COPII fusion, no gene assigned.
- 2 H2O [cytoplasm] + 2 GTP [cytoplasm] + PAS_chr1-4_0475_mature [Golgi] -> 2 H+ [cytoplasm] + 2 Phosphate [cytoplasm] + 2 GDP [cytoplasm] + PAS_chr1-4_0475_mature_COPI_G1 [cytoplasm]. PAS chr1-4 0475 mature GLER COPI formation Arf1p Gea2p Rer1p Erd2p Cop1p Sec26p Sec27p Sec21p Ret2p Sec28p Ret3p, no gene assigned.
- PAS_chr1-4_0475_mature_COPI_G1 [cytoplasm] -> PAS_chr1-4_0475_mature [endoplasmic reticulum]. PAS chr1-4 0475 mature GLER COPI uncoating and fission Rer1p Ret2p Cop1p Sec27p Sec21p Bet1p, no gene assigned.
- PAS_chr1-4_0475_mature [endoplasmic reticulum] -> PAS_chr1-4_0475_folding [endoplasmic reticulum membrane]. PAS_chr1-4_0475_mature_GLER3_final demand, no gene assigned.
- PAS_chr1-4_0475_folding [endoplasmic reticulum membrane] -> BMTer_no_14_fwd_complex [cytoplasm]. BMTer_no_14_fwd_complex_formation, no gene assigned.
- PAS_chr1-4_0475_folding [endoplasmic reticulum membrane] -> DOLPGT3_no_1_fwd_complex [cytoplasm]. DOLPGT3_no_1_fwd_complex_formation, no gene assigned.
- PAS_chr1-4_0475_folding [endoplasmic reticulum membrane] -> GPIMTer_no_13_fwd_complex [cytoplasm]. GPIMTer_no_13_fwd_complex_formation, no gene assigned.
- PAS_chr1-4_0475_folding [endoplasmic reticulum membrane] -> H5MTer_no_13_fwd_complex [cytoplasm]. H5MTer_no_13_fwd_complex_formation, no gene assigned.
- PAS_chr1-4_0475_folding [endoplasmic reticulum membrane] -> H6MTer_no_14_fwd_complex [cytoplasm]. H6MTer_no_14_fwd_complex_formation, no gene assigned.
- PAS_chr1-4_0475_folding [endoplasmic reticulum membrane] -> H6MTer_no_14_rvs_complex [cytoplasm]. H6MTer_no_14_rvs_complex_formation, no gene assigned.
- 14 H2O [cytoplasm] + 14 ATP [cytoplasm] + PAS_chr1-4_0479_translocate_3 [cytoplasm] -> 14 H+ [cytoplasm] + 14 Phosphate [cytoplasm] + 14 ADP [cytoplasm] + PAS_chr1-4_0479 [endoplasmic reticulum]. PAS_chr1-4_0479_Post_translation_PSTA_sec_BIP_NEFS_complex, no gene assigned.
- H2O [cytoplasm] + PAS_chr1-4_0479_translocate_3 [cytoplasm] -> PAS_chr1-4_0479 [endoplasmic reticulum] + PAS_chr1-4_0479_sp [endoplasmic reticulum]. PAS_chr1-4_0479_Signal peptidase, no gene assigned.
- PAS_chr1-4_0479_sp [endoplasmic reticulum] -> PAS_chr1-4_0479_sp [cytoplasm]. PAS_chr1-4_0479_export sp to cytosol, no gene assigned.
- 8 Ubiquitin_for_Transfer [cytoplasm] + PAS_chr1-4_0479_misf_G5 [endoplasmic reticulum] -> 8 Ubiquitin [cytoplasm] + PAS_chr1-4_0479_misf_G6 [cytoplasm]. PAS_chr1-4_0479_Survaliancecplx formation of misfoled protein_Yos9p_Hrd1p_Hrd3p, no gene assigned.
- PAS_chr1-4_0479_COP_coated [endoplasmic reticulum] -> PAS_chr1-4_0479_COP_coated [cytoplasm]. PAS_chr1-4_0479_COPII_common_ERGLA_Sec12p_Sar1p_Sec23p_Sec24p_Erv29p COPII formation, no gene assigned.
- H2O [cytoplasm] + GTP [cytoplasm] + PAS_chr1-4_0479_COP_coated [cytoplasm] -> H+ [cytoplasm] + Phosphate [cytoplasm] + GDP [cytoplasm] + PAS_chr1-4_0479 [Golgi]. PAS_chr1-4_0479_COPII_common_ERGLA_Ypt1p_Uso1p_bug1p_Bet3p_Bet5p_Trs20p_Trs23p_Trs31p_Trs33p COPII fusion, no gene assigned.
- H2O [cytoplasm] + GTP [cytoplasm] + PAS_chr1-4_0479_mature [Golgi] -> H+ [cytoplasm] + Phosphate [cytoplasm] + GDP [cytoplasm] + PAS_chr1-4_0479_folding [cell envelope]. PAS chr1-4 0479 mature LDSV Arf1p Sec3p Sec5p Sec6p Sec8p Sec10p Sec15p Exo70p Exo84p Sec4p Chc1p Clc1p, no gene assigned.
- PAS_chr1-4_0479_folding [cell envelope] -> ALAt2r_no_2_fwd_complex [cytoplasm]. ALAt2r_no_2_fwd_complex_formation, no gene assigned.
- PAS_chr1-4_0479_folding [cell envelope] -> ALAt2r_no_2_rvs_complex [cytoplasm]. ALAt2r_no_2_rvs_complex_formation, no gene assigned.
- PAS_chr1-4_0479_folding [cell envelope] -> ASNt2r_no_2_fwd_complex [cytoplasm]. ASNt2r_no_2_fwd_complex_formation, no gene assigned.
- PAS_chr1-4_0479_folding [cell envelope] -> ASNt2r_no_2_rvs_complex [cytoplasm]. ASNt2r_no_2_rvs_complex_formation, no gene assigned.
- PAS_chr1-4_0479_folding [cell envelope] -> CYSt2r_no_1_fwd_complex [cytoplasm]. CYSt2r_no_1_fwd_complex_formation, no gene assigned.
- PAS_chr1-4_0479_folding [cell envelope] -> CYSt2r_no_1_rvs_complex [cytoplasm]. CYSt2r_no_1_rvs_complex_formation, no gene assigned.
- PAS_chr1-4_0479_folding [cell envelope] -> GLNt2r_no_2_fwd_complex [cytoplasm]. GLNt2r_no_2_fwd_complex_formation, no gene assigned.
- PAS_chr1-4_0479_folding [cell envelope] -> GLNt2r_no_2_rvs_complex [cytoplasm]. GLNt2r_no_2_rvs_complex_formation, no gene assigned.
- PAS_chr1-4_0479_folding [cell envelope] -> GLUt2r_no_2_fwd_complex [cytoplasm]. GLUt2r_no_2_fwd_complex_formation, no gene assigned.
- PAS_chr1-4_0479_folding [cell envelope] -> GLUt2r_no_2_rvs_complex [cytoplasm]. GLUt2r_no_2_rvs_complex_formation, no gene assigned.
- PAS_chr1-4_0479_folding [cell envelope] -> GLYt2r_no_2_fwd_complex [cytoplasm]. GLYt2r_no_2_fwd_complex_formation, no gene assigned.
- PAS_chr1-4_0479_folding [cell envelope] -> GLYt2r_no_2_rvs_complex [cytoplasm]. GLYt2r_no_2_rvs_complex_formation, no gene assigned.
- PAS_chr1-4_0479_folding [cell envelope] -> HISt2r_no_1_fwd_complex [cytoplasm]. HISt2r_no_1_fwd_complex_formation, no gene assigned.
- PAS_chr1-4_0479_folding [cell envelope] -> HISt2r_no_1_rvs_complex [cytoplasm]. HISt2r_no_1_rvs_complex_formation, no gene assigned.
- PAS_chr1-4_0479_folding [cell envelope] -> ILEt2r_no_1_fwd_complex [cytoplasm]. ILEt2r_no_1_fwd_complex_formation, no gene assigned.
- PAS_chr1-4_0479_folding [cell envelope] -> ILEt2r_no_1_rvs_complex [cytoplasm]. ILEt2r_no_1_rvs_complex_formation, no gene assigned.
- PAS_chr1-4_0479_folding [cell envelope] -> LEUt2r_no_1_fwd_complex [cytoplasm]. LEUt2r_no_1_fwd_complex_formation, no gene assigned.
- PAS_chr1-4_0479_folding [cell envelope] -> LEUt2r_no_1_rvs_complex [cytoplasm]. LEUt2r_no_1_rvs_complex_formation, no gene assigned.
- PAS_chr1-4_0479_folding [cell envelope] -> METt2r_no_3_fwd_complex [cytoplasm]. METt2r_no_3_fwd_complex_formation, no gene assigned.
- PAS_chr1-4_0479_folding [cell envelope] -> METt2r_no_3_rvs_complex [cytoplasm]. METt2r_no_3_rvs_complex_formation, no gene assigned.
- PAS_chr1-4_0479_folding [cell envelope] -> PHEt2r_no_1_fwd_complex [cytoplasm]. PHEt2r_no_1_fwd_complex_formation, no gene assigned.
- PAS_chr1-4_0479_folding [cell envelope] -> PHEt2r_no_1_rvs_complex [cytoplasm]. PHEt2r_no_1_rvs_complex_formation, no gene assigned.
- PAS_chr1-4_0479_folding [cell envelope] -> SERt2r_no_2_fwd_complex [cytoplasm]. SERt2r_no_2_fwd_complex_formation, no gene assigned.
- PAS_chr1-4_0479_folding [cell envelope] -> SERt2r_no_2_rvs_complex [cytoplasm]. SERt2r_no_2_rvs_complex_formation, no gene assigned.
- PAS_chr1-4_0479_folding [cell envelope] -> THRt2r_no_1_fwd_complex [cytoplasm]. THRt2r_no_1_fwd_complex_formation, no gene assigned.
- PAS_chr1-4_0479_folding [cell envelope] -> THRt2r_no_1_rvs_complex [cytoplasm]. THRt2r_no_1_rvs_complex_formation, no gene assigned.
- PAS_chr1-4_0479_folding [cell envelope] -> TRPt2r_no_1_fwd_complex [cytoplasm]. TRPt2r_no_1_fwd_complex_formation, no gene assigned.
- PAS_chr1-4_0479_folding [cell envelope] -> TRPt2r_no_1_rvs_complex [cytoplasm]. TRPt2r_no_1_rvs_complex_formation, no gene assigned.
- PAS_chr1-4_0479_folding [cell envelope] -> TYRt2r_no_1_fwd_complex [cytoplasm]. TYRt2r_no_1_fwd_complex_formation, no gene assigned.
- PAS_chr1-4_0479_folding [cell envelope] -> TYRt2r_no_1_rvs_complex [cytoplasm]. TYRt2r_no_1_rvs_complex_formation, no gene assigned.
- PAS_chr1-4_0479_folding [cell envelope] -> VALt2r_no_1_fwd_complex [cytoplasm]. VALt2r_no_1_fwd_complex_formation, no gene assigned.
- PAS_chr1-4_0479_folding [cell envelope] -> VALt2r_no_1_rvs_complex [cytoplasm]. VALt2r_no_1_rvs_complex_formation, no gene assigned.
- PAS_chr1-4_0487_peptide [cytoplasm] -> PAS_chr1-4_0487_peptide [mitochondrion]. Importing PAS_chr1-4_0487 into m, no gene assigned.
- PAS_chr1-4_0487_subunit [mitochondrion] -> PAS_chr1-4_0487_subunit [cytoplasm]. export PAS_chr1-4_0487 subunit from m, no gene assigned.
- PAS_chr1-4_0487_subunit [mitochondrion] -> PAS_chr1-4_0487_subunit [cytoplasm]. export PAS_chr1-4_0487 subunit from m, no gene assigned.
- PAS_chr1-4_0514_peptide [cytoplasm] -> PAS_chr1-4_0514_peptide [mitochondrion]. Importing PAS_chr1-4_0514 into m, no gene assigned.
- PAS_chr1-4_0514_subunit [mitochondrion] -> PAS_chr1-4_0514_subunit [cytoplasm]. export PAS_chr1-4_0514 subunit from m, no gene assigned.
- PAS_chr1-4_0514_subunit [mitochondrion] -> PAS_chr1-4_0514_subunit [cytoplasm]. export PAS_chr1-4_0514 subunit from m, no gene assigned.
- PAS_chr1-4_0538_peptide [cytoplasm] -> PAS_chr1-4_0538_peptide [peroxisome]. Importing PAS_chr1-4_0538 into p, no gene assigned.
- PAS_chr1-4_0538_subunit [peroxisome] -> PAS_chr1-4_0538_subunit [cytoplasm]. export PAS_chr1-4_0538 subunit from p, no gene assigned.
- PAS_chr1-4_0538_subunit [peroxisome] -> PAS_chr1-4_0538_subunit [cytoplasm]. export PAS_chr1-4_0538 subunit from p, no gene assigned.
- PAS_chr1-4_0558_peptide [cytoplasm] -> PAS_chr1-4_0558_peptide [mitochondrion]. Importing PAS_chr1-4_0558 into m, no gene assigned.
- PAS_chr1-4_0558_subunit [mitochondrion] -> PAS_chr1-4_0558_subunit [cytoplasm]. export PAS_chr1-4_0558 subunit from m, no gene assigned.
- PAS_chr1-4_0558_subunit [mitochondrion] -> PAS_chr1-4_0558_subunit [cytoplasm]. export PAS_chr1-4_0558 subunit from m, no gene assigned.
- PAS_chr1-4_0570_peptide [cytoplasm] -> PAS_chr1-4_0570_peptide [vacuolar membrane]. Importing PAS_chr1-4_0570 into vm, no gene assigned.
- PAS_chr1-4_0570_subunit [vacuolar membrane] -> PAS_chr1-4_0570_subunit [cytoplasm]. export PAS_chr1-4_0570 subunit from vm, no gene assigned.
- PAS_chr1-4_0570_subunit [vacuolar membrane] -> PAS_chr1-4_0570_subunit [cytoplasm]. export PAS_chr1-4_0570 subunit from vm, no gene assigned.
- PAS_chr1-4_0575_peptide [cytoplasm] -> PAS_chr1-4_0575_peptide [mitochondrion]. Importing PAS_chr1-4_0575 into m, no gene assigned.
- PAS_chr1-4_0575_subunit [mitochondrion] -> PAS_chr1-4_0575_subunit [cytoplasm]. export PAS_chr1-4_0575 subunit from m, no gene assigned.
- PAS_chr1-4_0575_subunit [mitochondrion] -> PAS_chr1-4_0575_subunit [cytoplasm]. export PAS_chr1-4_0575 subunit from m, no gene assigned.
- PAS_chr1-4_0593_peptide [cytoplasm] -> PAS_chr1-4_0593_peptide [mitochondrion]. Importing PAS_chr1-4_0593 into m, no gene assigned.
- PAS_chr1-4_0593_subunit [mitochondrion] -> PAS_chr1-4_0593_subunit [cytoplasm]. export PAS_chr1-4_0593 subunit from m, no gene assigned.
- PAS_chr1-4_0593_subunit [mitochondrion] -> PAS_chr1-4_0593_subunit [cytoplasm]. export PAS_chr1-4_0593 subunit from m, no gene assigned.
- 14 H2O [cytoplasm] + 14 ATP [cytoplasm] + PAS_chr1-4_0601_translocate_3 [cytoplasm] -> 14 H+ [cytoplasm] + 14 Phosphate [cytoplasm] + 14 ADP [cytoplasm] + PAS_chr1-4_0601 [endoplasmic reticulum]. PAS_chr1-4_0601_Post_translation_PSTA_sec_BIP_NEFS_complex, no gene assigned.
- H2O [cytoplasm] + PAS_chr1-4_0601_translocate_3 [cytoplasm] -> PAS_chr1-4_0601 [endoplasmic reticulum] + PAS_chr1-4_0601_sp [endoplasmic reticulum]. PAS_chr1-4_0601_Signal peptidase, no gene assigned.
- PAS_chr1-4_0601_sp [endoplasmic reticulum] -> PAS_chr1-4_0601_sp [cytoplasm]. PAS_chr1-4_0601_export sp to cytosol, no gene assigned.
- 8 Ubiquitin_for_Transfer [cytoplasm] + PAS_chr1-4_0601_M9_misf_G5 [endoplasmic reticulum] -> 8 Ubiquitin [cytoplasm] + PAS_chr1-4_0601_M9_misf_G6 [cytoplasm]. PAS_chr1-4_0601_M9_Survaliancecplx formation of misfoled protein_Yos9p_Hrd1p_Hrd3p, no gene assigned.
- PAS_chr1-4_0601_M9_misf_G6 [cytoplasm] -> 2 N-Acetyl-D-glucosamine 1-phosphate [cytoplasm] + 7 D-Mannose [endoplasmic reticulum] + PAS_chr1-4_0601_misfolding [cytoplasm]. PAS chr1-4 0601 M9 ERAD sec Dsk2p Rad23p Png1p Uba1p complex, no gene assigned.
- PAS_chr1-4_0601_M8_COP_coated [endoplasmic reticulum] -> PAS_chr1-4_0601_M8_COP_coated [cytoplasm]. PAS_chr1-4_0601_M8_COPII_common_ERGLA_Sec12p_Sar1p_Sec23p_Sec24p_Erv29p COPII formation, no gene assigned.
- H2O [cytoplasm] + GTP [cytoplasm] + PAS_chr1-4_0601_M8_COP_coated [cytoplasm] -> H+ [cytoplasm] + Phosphate [cytoplasm] + GDP [cytoplasm] + PAS_chr1-4_0601_M8 [Golgi]. PAS_chr1-4_0601_M8_COPII_common_ERGLA_Ypt1p_Uso1p_bug1p_Bet3p_Bet5p_Trs20p_Trs23p_Trs31p_Trs33p COPII fusion, no gene assigned.
- H2O [cytoplasm] + GTP [cytoplasm] + PAS_chr1-4_0601_M8_GNG_G4_mature [Golgi] -> H+ [cytoplasm] + Phosphate [cytoplasm] + GDP [cytoplasm] + PAS_chr1-4_0601_folding [cell envelope]. PAS chr1-4 0601 M8 GNG G4 mature LDSV Arf1p Sec3p Sec5p Sec6p Sec8p Sec10p Sec15p Exo70p Exo84p Sec4p Chc1p Clc1p, no gene assigned.
- PAS_chr1-4_0601_folding [cell envelope] -> ARGt2r_no_1_fwd_complex [cytoplasm]. ARGt2r_no_1_fwd_complex_formation, no gene assigned.
- PAS_chr1-4_0601_folding [cell envelope] -> ARGt2r_no_1_rvs_complex [cytoplasm]. ARGt2r_no_1_rvs_complex_formation, no gene assigned.
- PAS_chr1-4_0601_folding [cell envelope] -> ASPt2r_no_2_fwd_complex [cytoplasm]. ASPt2r_no_2_fwd_complex_formation, no gene assigned.
- PAS_chr1-4_0601_folding [cell envelope] -> ASPt2r_no_2_rvs_complex [cytoplasm]. ASPt2r_no_2_rvs_complex_formation, no gene assigned.
- PAS_chr1-4_0601_folding [cell envelope] -> GLUt2r_no_3_fwd_complex [cytoplasm]. GLUt2r_no_3_fwd_complex_formation, no gene assigned.
- PAS_chr1-4_0601_folding [cell envelope] -> GLUt2r_no_3_rvs_complex [cytoplasm]. GLUt2r_no_3_rvs_complex_formation, no gene assigned.
- PAS_chr1-4_0601_folding [cell envelope] -> ORNt2r_no_2_fwd_complex [cytoplasm]. ORNt2r_no_2_fwd_complex_formation, no gene assigned.
- PAS_chr1-4_0601_folding [cell envelope] -> ORNt2r_no_2_rvs_complex [cytoplasm]. ORNt2r_no_2_rvs_complex_formation, no gene assigned.
- PAS_chr1-4_0601_folding [cell envelope] -> SERt2r_no_4_fwd_complex [cytoplasm]. SERt2r_no_4_fwd_complex_formation, no gene assigned.
- PAS_chr1-4_0601_folding [cell envelope] -> SERt2r_no_4_rvs_complex [cytoplasm]. SERt2r_no_4_rvs_complex_formation, no gene assigned.
- PAS_chr1-4_0615_peptide [cytoplasm] -> PAS_chr1-4_0615_peptide [mitochondrion]. Importing PAS_chr1-4_0615 into m, no gene assigned.
- PAS_chr1-4_0615_subunit [mitochondrion] -> PAS_chr1-4_0615_subunit [cytoplasm]. export PAS_chr1-4_0615 subunit from m, no gene assigned.
- PAS_chr1-4_0615_subunit [mitochondrion] -> PAS_chr1-4_0615_subunit [cytoplasm]. export PAS_chr1-4_0615 subunit from m, no gene assigned.
- 15 H2O [cytoplasm] + 15 ATP [cytoplasm] + PAS_chr1-4_0617_translocate_3 [cytoplasm] -> 15 H+ [cytoplasm] + 15 Phosphate [cytoplasm] + 15 ADP [cytoplasm] + PAS_chr1-4_0617 [endoplasmic reticulum]. PAS_chr1-4_0617_Post_translation_PSTA_sec_BIP_NEFS_complex, no gene assigned.
- H2O [cytoplasm] + PAS_chr1-4_0617_translocate_3 [cytoplasm] -> PAS_chr1-4_0617 [endoplasmic reticulum] + PAS_chr1-4_0617_sp [endoplasmic reticulum]. PAS_chr1-4_0617_Signal peptidase, no gene assigned.
- PAS_chr1-4_0617_sp [endoplasmic reticulum] -> PAS_chr1-4_0617_sp [cytoplasm]. PAS_chr1-4_0617_export sp to cytosol, no gene assigned.
- 8 Ubiquitin_for_Transfer [cytoplasm] + PAS_chr1-4_0617_M9_misf_G5 [endoplasmic reticulum] -> 8 Ubiquitin [cytoplasm] + PAS_chr1-4_0617_M9_misf_G6 [cytoplasm]. PAS chr1-4 0617 M9 ERADM sec Sbh1p Sss1p Ssh1p Cdc48p Ubx2p Ufd1p Npl4p complex, no gene assigned.
- PAS_chr1-4_0617_M9_misf_G6 [cytoplasm] -> 2 N-Acetyl-D-glucosamine 1-phosphate [cytoplasm] + 7 D-Mannose [endoplasmic reticulum] + PAS_chr1-4_0617_misfolding [cytoplasm]. PAS chr1-4 0617 M9 ERAD sec Dsk2p Rad23p Png1p Uba1p complex, no gene assigned.
- PAS_chr1-4_0617_M8_COP_coated [endoplasmic reticulum] -> PAS_chr1-4_0617_M8_COP_coated [cytoplasm]. PAS_chr1-4_0617_M8_COPII_common_ERGLA_Sec12p_Sar1p_Sec23p_Sec24p_Erv29p COPII formation, no gene assigned.
- H2O [cytoplasm] + GTP [cytoplasm] + PAS_chr1-4_0617_M8_COP_coated [cytoplasm] -> H+ [cytoplasm] + Phosphate [cytoplasm] + GDP [cytoplasm] + PAS_chr1-4_0617_M8 [Golgi]. PAS_chr1-4_0617_M8_COPII_common_ERGLA_Ypt1p_Uso1p_bug1p_Bet3p_Bet5p_Trs20p_Trs23p_Trs31p_Trs33p COPII fusion, no gene assigned.
- 2 H2O [cytoplasm] + 2 GTP [cytoplasm] + PAS_chr1-4_0617_M8_GNG_G4_mature [Golgi] -> 2 H+ [cytoplasm] + 2 Phosphate [cytoplasm] + 2 GDP [cytoplasm] + PAS_chr1-4_0617_M8_GNG_G4_mature_COPI_G1 [cytoplasm]. PAS chr1-4 0617 M8 GNG G4 mature GLER COPI formation Arf1p Gea2p Rer1p Erd2p Cop1p Sec26p Sec27p Sec21p Ret2p Sec28p Ret3p, no gene assigned.
- PAS_chr1-4_0617_M8_GNG_G4_mature_COPI_G1 [cytoplasm] -> PAS_chr1-4_0617_mature [endoplasmic reticulum]. PAS chr1-4 0617 M8 GNG G4 mature GLER COPI uncoating and fission Rer1p Ret2p Cop1p Sec27p Sec21p Bet1p, no gene assigned.
- PAS_chr1-4_0617_mature [endoplasmic reticulum] -> PAS_chr1-4_0617_folding [endoplasmic reticulum membrane]. PAS_chr1-4_0617_M8_GNG_G4_mature_GLER3_final demand, no gene assigned.
- PAS_chr1-4_0617_folding [endoplasmic reticulum membrane] -> PI34BP4P_PP_no_1_fwd_complex [cytoplasm]. PI34BP4P_PP_no_1_fwd_complex_formation, no gene assigned.
- PAS_chr1-4_0617_folding [endoplasmic reticulum membrane] -> PI35BP5P_PP_no_1_fwd_complex [cytoplasm]. PI35BP5P_PP_no_1_fwd_complex_formation, no gene assigned.
- PAS_chr1-4_0617_folding [endoplasmic reticulum membrane] -> PI4PP_no_1_fwd_complex [cytoplasm]. PI4PP_no_1_fwd_complex_formation, no gene assigned.
- PAS_chr1-4_0617_folding [endoplasmic reticulum membrane] -> PI1456PP_no_1_fwd_complex [cytoplasm]. PI1456PP_no_1_fwd_complex_formation, no gene assigned.
- 38 H2O [cytoplasm] + 38 ATP [cytoplasm] + PAS_chr1-4_0619_translocate_3 [cytoplasm] -> 38 H+ [cytoplasm] + 38 Phosphate [cytoplasm] + 38 ADP [cytoplasm] + PAS_chr1-4_0619 [endoplasmic reticulum]. PAS_chr1-4_0619_Post_translation_PSTA_sec_BIP_NEFS_complex, no gene assigned.
- H2O [cytoplasm] + PAS_chr1-4_0619_translocate_3 [cytoplasm] -> PAS_chr1-4_0619 [endoplasmic reticulum] + PAS_chr1-4_0619_sp [endoplasmic reticulum]. PAS_chr1-4_0619_Signal peptidase, no gene assigned.
- PAS_chr1-4_0619_sp [endoplasmic reticulum] -> PAS_chr1-4_0619_sp [cytoplasm]. PAS_chr1-4_0619_export sp to cytosol, no gene assigned.
- 8 Ubiquitin_for_Transfer [cytoplasm] + PAS_chr1-4_0619_M9_misf_G5 [endoplasmic reticulum] -> 8 Ubiquitin [cytoplasm] + PAS_chr1-4_0619_M9_misf_G6 [cytoplasm]. PAS_chr1-4_0619_M9_Survaliancecplx formation of misfoled protein_Yos9p_Hrd1p_Hrd3p, no gene assigned.
- PAS_chr1-4_0619_M9_misf_G6 [cytoplasm] -> 4 N-Acetyl-D-glucosamine 1-phosphate [cytoplasm] + 14 D-Mannose [endoplasmic reticulum] + PAS_chr1-4_0619_misfolding [cytoplasm]. PAS chr1-4 0619 M9 ERAD sec Dsk2p Rad23p Png1p Uba1p complex, no gene assigned.
- PAS_chr1-4_0619_M8_COP_coated [endoplasmic reticulum] -> PAS_chr1-4_0619_M8_COP_coated [cytoplasm]. PAS_chr1-4_0619_M8_COPII_common_ERGLA_Sec12p_Sar1p_Sec23p_Sec24p_Erv29p COPII formation, no gene assigned.
- H2O [cytoplasm] + GTP [cytoplasm] + PAS_chr1-4_0619_M8_COP_coated [cytoplasm] -> H+ [cytoplasm] + Phosphate [cytoplasm] + GDP [cytoplasm] + PAS_chr1-4_0619_M8 [Golgi]. PAS_chr1-4_0619_M8_COPII_common_ERGLA_Ypt1p_Uso1p_bug1p_Bet3p_Bet5p_Trs20p_Trs23p_Trs31p_Trs33p COPII fusion, no gene assigned.
- H2O [cytoplasm] + GTP [cytoplasm] + PAS_chr1-4_0619_M8_GNG_G4_mature [Golgi] -> H+ [cytoplasm] + Phosphate [cytoplasm] + GDP [cytoplasm] + PAS_chr1-4_0619_folding [cell envelope]. PAS chr1-4 0619 M8 GNG G4 mature LDSV Arf1p Sec3p Sec5p Sec6p Sec8p Sec10p Sec15p Exo70p Exo84p Sec4p Chc1p Clc1p, no gene assigned.
- PAS_chr1-4_0619_folding [cell envelope] -> GTHRDabcv_no_1_fwd_complex [cytoplasm]. GTHRDabcv_no_1_fwd_complex_formation, no gene assigned.
- PAS_chr1-4_0632_peptide [cytoplasm] -> PAS_chr1-4_0632_peptide [mitochondrion]. Importing PAS_chr1-4_0632 into m, no gene assigned.
- PAS_chr1-4_0632_subunit [mitochondrion] -> PAS_chr1-4_0632_subunit [cytoplasm]. export PAS_chr1-4_0632 subunit from m, no gene assigned.
- PAS_chr1-4_0632_subunit [mitochondrion] -> PAS_chr1-4_0632_subunit [cytoplasm]. export PAS_chr1-4_0632 subunit from m, no gene assigned.
- PAS_chr1-4_0645_peptide [cytoplasm] -> PAS_chr1-4_0645_peptide [nucleus]. Importing PAS_chr1-4_0645 into n, no gene assigned.
- PAS_chr1-4_0645_subunit [nucleus] -> PAS_chr1-4_0645_subunit [cytoplasm]. export PAS_chr1-4_0645 subunit from n, no gene assigned.
- PAS_chr1-4_0645_subunit [nucleus] -> PAS_chr1-4_0645_subunit [cytoplasm]. export PAS_chr1-4_0645 subunit from n, no gene assigned.
- PAS_chr1-4_0663_peptide [cytoplasm] -> PAS_chr1-4_0663_peptide [peroxisome]. Importing PAS_chr1-4_0663 into p, no gene assigned.
- PAS_chr1-4_0663_subunit [peroxisome] -> PAS_chr1-4_0663_subunit [cytoplasm]. export PAS_chr1-4_0663 subunit from p, no gene assigned.
- PAS_chr1-4_0663_subunit [peroxisome] -> PAS_chr1-4_0663_subunit [cytoplasm]. export PAS_chr1-4_0663 subunit from p, no gene assigned.

Subsystem: Transport